# Folate biosynthesis - Salmonella enterica subsp. enterica serovar Bovismorbificans
KEGG pathway senb00790
Organism: Salmonella enterica subsp. enterica serovar Bovismorbificans (Prokaryotes > Bacteria > Enterobacteria > Salmonella)
Projected from a reference pathway through KEGG orthologs, so not all of it need apply to this organism.
Class: Metabolism > Metabolism of cofactors and vitamins

Tetrahydrofolate biosynthesis, GTP => THF (module M00126, complete in this genome):
(1) GTP => Formamidopyrimidine nucleoside triphosphate. GTP + H2O <=> Formamidopyrimidine nucleoside triphosphate (R00428, EC 3.5.4.16). Catalysed by GTP cyclohydrolase IA: folE (BN855_22830).
(2) Formamidopyrimidine nucleoside triphosphate => 2,5-Diaminopyrimidine nucleoside triphosphate. Formamidopyrimidine nucleoside triphosphate + H2O <=> 2,5-Diaminopyrimidine nucleoside triphosphate + Formate (R05046, EC 3.5.4.16). Catalysed by GTP cyclohydrolase IA: folE.
(3) 2,5-Diaminopyrimidine nucleoside triphosphate <=> 2,5-Diamino-6-(5'-triphosphoryl-3',4'-trihydroxy-2'-oxopentyl)-amino-4-oxopyrimidine (R05048, EC 3.5.4.16). Catalysed by GTP cyclohydrolase IA: folE.
(4) 2,5-Diamino-6-(5'-triphosphoryl-3',4'-trihydroxy-2'-oxopentyl)-amino-4-oxopyrimidine => 7,8-Dihydroneopterin 3'-triphosphate. 7,8-Dihydroneopterin 3'-triphosphate + H2O <=> 2,5-Diamino-6-(5'-triphosphoryl-3',4'-trihydroxy-2'-oxopentyl)-amino-4-oxopyrimidine (R04639, EC 3.5.4.16). Catalysed by GTP cyclohydrolase IA: folE.
(5) 7,8-Dihydroneopterin 3'-triphosphate => Dihydroneopterin phosphate. 7,8-Dihydroneopterin 3'-triphosphate + H2O <=> Dihydroneopterin phosphate + Diphosphate (R04638, EC 3.6.1.67). Catalysed by dihydroneopterin triphosphate diphosphatase: nudB (BN855_19860).
(6) Dihydroneopterin phosphate => 7,8-Dihydroneopterin. Reaction R04621. No gene is listed for this step.
(7) 7,8-Dihydroneopterin => 6-(Hydroxymethyl)-7,8-dihydropterin. 7,8-Dihydroneopterin <=> Glycolaldehyde + 6-(Hydroxymethyl)-7,8-dihydropterin (R03504, EC 4.1.2.25). Catalysed by 7,8-dihydroneopterin aldolase/epimerase/oxygenase: BN855_32860.
(8) 6-(Hydroxymethyl)-7,8-dihydropterin => 6-Hydroxymethyl-7,8-dihydropterin diphosphate. ATP + 6-(Hydroxymethyl)-7,8-dihydropterin <=> AMP + 6-Hydroxymethyl-7,8-dihydropterin diphosphate (R03503, EC 2.7.6.3). Catalysed by 2-amino-4-hydroxy-6-hydroxymethyldihydropteridine diphosphokinase: folK (BN855_1970).
(9) From the product of step 7: 6-(Hydroxymethyl)-7,8-dihydropterin => Dihydropteroate. 6-(Hydroxymethyl)-7,8-dihydropterin + 4-Aminobenzoate <=> Dihydropteroate + H2O (R03066, EC 2.5.1.15). Catalysed by dihydropteroate synthase: BN855_33720.
(10) From the product of step 8: 6-Hydroxymethyl-7,8-dihydropterin diphosphate => Dihydropteroate. 6-Hydroxymethyl-7,8-dihydropterin diphosphate + 4-Aminobenzoate <=> Diphosphate + Dihydropteroate (R03067, EC 2.5.1.15). Catalysed by dihydropteroate synthase: BN855_33720.
(11) Dihydropteroate => Dihydrofolate. ATP + Dihydropteroate + L-Glutamate <=> ADP + Orthophosphate + Dihydrofolate (R02237, EC 6.3.2.12, 6.3.2.17). Catalysed by dihydrofolate synthase / folylpolyglutamate synthase: folC (BN855_24510).
(12) Dihydrofolate <=> Tetrahydrofolate. Tetrahydrofolate + NAD+ <=> Dihydrofolate + NADH + H+ (R00936, EC 1.5.1.3). Catalysed by dihydrofolate reductase: folA (BN855_910). Alternatively: Tetrahydrofolate + NADP+ <=> Dihydrofolate + NADPH + H+ (R00939, EC 1.5.1.3). Catalysed by dihydrofolate reductase: folA.

PreQ1 biosynthesis, GTP => 7-Aminomethyl-7-deazaguanine (module M00988, complete in this genome):
(1) GTP => Formamidopyrimidine nucleoside triphosphate. Reaction R00428 (folE), as in step 1 of module M00126.
(2) Formamidopyrimidine nucleoside triphosphate => 2,5-Diaminopyrimidine nucleoside triphosphate. Reaction R05046 (folE), as in step 2 of module M00126.
(3) 2,5-Diaminopyrimidine nucleoside triphosphate => 2,5-Diamino-6-(5'-triphosphoryl-3',4'-trihydroxy-2'-oxopentyl)-amino-4-oxopyrimidine. Reaction R05048 (folE), as in step 3 of module M00126.
(4) 2,5-Diamino-6-(5'-triphosphoryl-3',4'-trihydroxy-2'-oxopentyl)-amino-4-oxopyrimidine => 7,8-Dihydroneopterin 3'-triphosphate. Reaction R04639 (folE), as in step 4 of module M00126.
(5) 7,8-Dihydroneopterin 3'-triphosphate => 6-Carboxy-5,6,7,8-tetrahydropterin. 7,8-Dihydroneopterin 3'-triphosphate + H2O <=> 6-Carboxy-5,6,7,8-tetrahydropterin + Acetaldehyde + Triphosphate (R09959, EC 4.1.2.50). Catalysed by 6-pyruvoyltetrahydropterin/6-carboxytetrahydropterin synthase: BN855_29990.
(6) 6-Carboxy-5,6,7,8-tetrahydropterin => 7-Carboxy-7-carbaguanine. 6-Carboxy-5,6,7,8-tetrahydropterin <=> 7-Carboxy-7-carbaguanine + Ammonia (R10002, EC 4.3.99.3). Catalysed by 7-carboxy-7-deazaguanine synthase: ygcF (BN855_30050).
(7) 7-Carboxy-7-carbaguanine => 7-Cyano-7-carbaguanine. 2 ATP + Ammonia + 7-Carboxy-7-carbaguanine <=> 2 AMP + 2 Diphosphate + 7-Cyano-7-carbaguanine (R09978, EC 6.3.4.20). Catalysed by 7-cyano-7-deazaguanine synthase: BN855_4530.
(8) 7-Cyano-7-carbaguanine => 7-Aminomethyl-7-carbaguanine. 7-Aminomethyl-7-carbaguanine + 2 NADP+ <=> 7-Cyano-7-carbaguanine + 2 NADPH + 2 H+ (R07605, EC 1.7.1.13). Catalysed by 7-cyano-7-deazaguanine reductase: queF (BN855_30280).

Molybdenum cofactor biosynthesis, GTP => molybdenum cofactor (module M00880, complete in this genome):
(1) GTP => (8S)-3',8-Cyclo-7,8-dihydroguanosine 5'-triphosphate. GTP + S-Adenosyl-L-methionine + Reduced acceptor <=> (8S)-3',8-Cyclo-7,8-dihydroguanosine 5'-triphosphate + 5'-Deoxyadenosine + L-Methionine + Acceptor (R09394, EC 4.1.99.22). Catalysed by GTP 3',8-cyclase: moaA (BN855_7720).
(2) (8S)-3',8-Cyclo-7,8-dihydroguanosine 5'-triphosphate => Precursor Z. (8S)-3',8-Cyclo-7,8-dihydroguanosine 5'-triphosphate + H2O <=> Precursor Z + Diphosphate (R11372, EC 4.6.1.17). Catalysed by cyclic pyranopterin monophosphate synthase: BN855_7740.
(3) Precursor Z => Molybdopterin. Precursor Z + 2 Thiocarboxy-[sulfur-carrier protein] <=> Molybdopterin + 2 Sulfur-carrier protein (R09395, EC 2.8.1.12). Catalysed by molybdopterin synthase catalytic subunit: moaE (BN855_7760).
(4) Molybdopterin => Adenylated molybdopterin. ATP + Molybdopterin <=> Diphosphate + Adenylated molybdopterin (R09726, EC 2.7.7.75). Catalysed by molybdopterin adenylyltransferase: moaB (BN855_7730); molybdopterin adenylyltransferase: mog (BN855_80).
(5) Adenylated molybdopterin => Molybdoenzyme molybdenum cofactor. Adenylated molybdopterin + Molybdate <=> Molybdoenzyme molybdenum cofactor + AMP + H2O (R09735, EC 2.10.1.1). Catalysed by molybdopterin molybdotransferase: BN855_8240.

Further reactions:
  GTP => 2,5-Diamino-6-(5-phospho-D-ribosylamino)pyrimidin-4(3H)-one. GTP + 4 H2O <=> Formate + 2,5-Diamino-6-(5-phospho-D-ribosylamino)pyrimidin-4(3H)-one + 2 Orthophosphate (R00425, EC 3.5.4.25). Catalysed by GTP cyclohydrolase II: ribA (BN855_17630).
  7,8-Dihydroneopterin 3'-triphosphate => 6-Pyruvoyltetrahydropterin. 7,8-Dihydroneopterin 3'-triphosphate <=> 6-Pyruvoyltetrahydropterin + Triphosphate (R04286, EC 4.2.3.12). Catalysed by 6-pyruvoyltetrahydropterin/6-carboxytetrahydropterin synthase: BN855_29990.
  7,8-Dihydroneopterin => 7,8-Dihydroxanthopterin. 7,8-Dihydroneopterin + Oxygen <=> 7,8-Dihydroxanthopterin + Formate + Glycolaldehyde (R11037, EC 1.13.11.81). Catalysed by 7,8-dihydroneopterin aldolase/epimerase/oxygenase: BN855_32860.
  7,8-Dihydroneopterin <=> 7,8-Dihydromonapterin (R11073, EC 5.1.99.8). Catalysed by 7,8-dihydroneopterin aldolase/epimerase/oxygenase: BN855_32860.
  4-(beta-D-Ribofuranosyl)aniline 5'-phosphate + 6-Hydroxymethyl-7,8-dihydropterin diphosphate => N-[(7,8-Dihydropterin-6-yl)methyl]-4-(beta-D-ribofuranosyl)aniline 5'-phosphate. 6-Hydroxymethyl-7,8-dihydropterin diphosphate + 4-(beta-D-Ribofuranosyl)aniline 5'-phosphate <=> N-[(7,8-Dihydropterin-6-yl)methyl]-4-(beta-D-ribofuranosyl)aniline 5'-phosphate + Diphosphate (R10339, EC 2.5.1.105). Catalysed by 7,8-dihydropterin-6-yl-methyl-4-(beta-D-ribofuranosyl)aminobenzene 5'-phosphate synthase: BN855_30000.
  Dihydrofolate <=> Folate. Dihydrofolate + NAD+ <=> Folate + NADH + H+ (R02235, EC 1.5.1.3). Catalysed by dihydrofolate reductase: folA.
  Folate => Tetrahydrofolate. Tetrahydrofolate + 2 NAD+ <=> Folate + 2 NADH + 2 H+ (R00937, EC 1.5.1.3). Catalysed by dihydrofolate reductase: folA.
  Tetrahydrofolate <=> THF-L-glutamate. ATP + Tetrahydrofolate + L-Glutamate <=> ADP + Orthophosphate + THF-L-glutamate (R00942, EC 6.3.2.17). Catalysed by dihydrofolate synthase / folylpolyglutamate synthase: folC.
  Folate => Tetrahydrofolate. Tetrahydrofolate + 2 NADP+ <=> Folate + 2 NADPH + 2 H+ (R00940, EC 1.5.1.3). Catalysed by dihydrofolate reductase: folA.
  Dihydrofolate <=> Folate. Dihydrofolate + NADP+ <=> Folate + NADPH + H+ (R02236, EC 1.5.1.3). Catalysed by dihydrofolate reductase: folA.
  7,8-Dihydrobiopterin => Tetrahydrobiopterin. Tetrahydrobiopterin + NADP+ <=> 7,8-Dihydrobiopterin + NADPH + H+ (R11765, EC 1.5.1.3). Catalysed by dihydrofolate reductase: folA.
  Molybdoenzyme molybdenum cofactor => Guanylyl molybdenum cofactor. Molybdoenzyme molybdenum cofactor + GTP <=> Guanylyl molybdenum cofactor + Diphosphate (R11581, EC 2.7.7.77). Catalysed by molybdenum cofactor guanylyltransferase: BN855_40600.
  Chorismate => 4-Amino-4-deoxychorismate. Chorismate + L-Glutamine <=> 4-Amino-4-deoxychorismate + L-Glutamate (R01716, EC 2.6.1.85). Catalysed by para-aminobenzoate synthetase component II: pabA (BN855_35480); para-aminobenzoate synthetase component I: BN855_18820.
  4-Amino-4-deoxychorismate => 4-Aminobenzoate. 4-Amino-4-deoxychorismate <=> 4-Aminobenzoate + Pyruvate (R05553, EC 4.1.3.38). Catalysed by 4-amino-4-deoxychorismate lyase: pabC (BN855_11580).
  THF-polyglutamate <=> THF-polyglutamate. ATP + THF-polyglutamate(n) + L-Glutamate <=> ADP + Orthophosphate + THF-polyglutamate(n+1) (R04241, EC 6.3.2.17). Catalysed by dihydrofolate synthase / folylpolyglutamate synthase: folC.

Modules complete in this genome:
  Tetrahydrofolate biosynthesis, GTP => THF (M00126)
  Molybdenum cofactor biosynthesis, GTP => molybdenum cofactor (M00880)
  PreQ1 biosynthesis, GTP => 7-Aminomethyl-7-deazaguanine (M00988)
